# Metabolic pathways - Salvia hispanica (chia) (part 6 of 13)
KEGG pathway shis01100
Organism: Salvia hispanica (chia) (Eukaryotes > Plants > Eudicots > Mint family)
Derived from the reference map by orthology, which does not show that the pathway is active here.

Cholesterol biosynthesis, FPP => cholesterol (module M00101, partly present)
14. 5alpha-Cholest-8-en-3beta-ol <=> Lathosterol. Reaction R03353. No gene is listed for this step.
15. Lathosterol <=> 7-Dehydrocholesterol. Lathosterol + 2 Ferrocytochrome b5 + Oxygen + 2 H+ <=> 7-Dehydrocholesterol + 2 Ferricytochrome b5 + 2 H2O (R07215, EC 1.14.19.20). Catalysed by Delta7-sterol 5-desaturase: 125201494.
16. 7-Dehydrocholesterol <=> Cholesterol. Cholesterol + NAD+ <=> 7-Dehydrocholesterol + NADH + H+ (R01451, EC 1.3.1.21). Catalysed by 7-dehydrocholesterol reductase: DWF5. Alternatively: Cholesterol + NADP+ <=> 7-Dehydrocholesterol + NADPH + H+ (R01456, EC 1.3.1.21). Catalysed by 7-dehydrocholesterol reductase: DWF5.

Phylloquinone biosynthesis, chorismate (+ phytyl-PP) => phylloquinol (module M00932, partly present)
1. Chorismate <=> Isochorismate (R01717, EC 5.4.4.2). Catalysed by menaquinone-specific isochorismate synthase: 125208959, 125222225; isochorismate synthase / 2-succinyl-5-enolpyruvyl-6-hydroxy-3-cyclohexene-1-carboxylate synthase / 2-succinyl-6-hydroxy-2,4-cyclohexadiene-1-carboxylate synthase / o-succinylbenzoate synthase: PHYLLO (125205356).
2. Isochorismate <=> 2-Succinyl-5-enolpyruvyl-6-hydroxy-3-cyclohexene-1-carboxylate. Isochorismate + 2-Oxoglutarate <=> 2-Succinyl-5-enolpyruvyl-6-hydroxy-3-cyclohexene-1-carboxylate + CO2 (R08165, EC 2.2.1.9). Catalysed by isochorismate synthase / 2-succinyl-5-enolpyruvyl-6-hydroxy-3-cyclohexene-1-carboxylate synthase / 2-succinyl-6-hydroxy-2,4-cyclohexadiene-1-carboxylate synthase / o-succinylbenzoate synthase: PHYLLO.
3. 2-Succinyl-5-enolpyruvyl-6-hydroxy-3-cyclohexene-1-carboxylate <=> (1R,6R)-6-Hydroxy-2-succinylcyclohexa-2,4-diene-1-carboxylate. 2-Succinyl-5-enolpyruvyl-6-hydroxy-3-cyclohexene-1-carboxylate <=> (1R,6R)-6-Hydroxy-2-succinylcyclohexa-2,4-diene-1-carboxylate + Pyruvate (R08166, EC 4.2.99.20). Catalysed by isochorismate synthase / 2-succinyl-5-enolpyruvyl-6-hydroxy-3-cyclohexene-1-carboxylate synthase / 2-succinyl-6-hydroxy-2,4-cyclohexadiene-1-carboxylate synthase / o-succinylbenzoate synthase: PHYLLO.
4. (1R,6R)-6-Hydroxy-2-succinylcyclohexa-2,4-diene-1-carboxylate <=> 2-Succinylbenzoate. 2-Succinylbenzoate + H2O <=> (1R,6R)-6-Hydroxy-2-succinylcyclohexa-2,4-diene-1-carboxylate (R04031, EC 4.2.1.113). Catalysed by isochorismate synthase / 2-succinyl-5-enolpyruvyl-6-hydroxy-3-cyclohexene-1-carboxylate synthase / 2-succinyl-6-hydroxy-2,4-cyclohexadiene-1-carboxylate synthase / o-succinylbenzoate synthase: PHYLLO.
5. 2-Succinylbenzoate <=> 2-Succinylbenzoyl-CoA. ATP + 2-Succinylbenzoate + CoA <=> AMP + Diphosphate + 2-Succinylbenzoyl-CoA (R04030, EC 6.2.1.26). Catalysed by o-succinylbenzoate---CoA ligase: AAE14 (125213396).
6. 2-Succinylbenzoyl-CoA <=> 1,4-Dihydroxy-2-naphthoyl-CoA. 2-Succinylbenzoyl-CoA <=> 1,4-Dihydroxy-2-naphthoyl-CoA + H2O (R07263, EC 4.1.3.36). Catalysed by naphthoate synthase: 125207534, 125207684, 125216131, 125223951.
7. 1,4-Dihydroxy-2-naphthoyl-CoA <=> 1,4-Dihydroxy-2-naphthoate. 1,4-Dihydroxy-2-naphthoyl-CoA + H2O <=> 1,4-Dihydroxy-2-naphthoate + CoA (R07262, EC 3.1.2.28). Catalysed by 1,4-dihydroxy-2-naphthoyl-CoA hydrolase: 125188397, DHNAT1 (125208085).
8. 1,4-Dihydroxy-2-naphthoate <=> 2-Carboxy-1,4-naphthoquinone. Reaction R12254. No gene is listed for this step.
9. 2-Carboxy-1,4-naphthoquinone + Phytyl diphosphate <=> 2-Phytyl-1,4-naphthoquinone. Reaction R12255. No gene is listed for this step.
10. 2-Phytyl-1,4-naphthoquinone <=> Demethylphylloquinol. 2-Phytyl-1,4-naphthoquinone + NADPH + H+ <=> Demethylphylloquinol + NADP+ (R11061, EC 1.6.5.12). Catalysed by demethylphylloquinone reductase: NDC1 (125213312).
11. Demethylphylloquinol <=> Phylloquinol. Demethylphylloquinol + S-Adenosyl-L-methionine <=> Phylloquinol + S-Adenosyl-L-homocysteine (R04994, EC 2.1.1.329). Catalysed by demethylphylloquinol methyltransferase: MENG (125205914), 125207533, 125223236.

GPI-anchor biosynthesis, core oligosaccharide (module M00065, partly present)
1. 1-Phosphatidyl-D-myo-inositol <=> (GlcNAc)1 (Ino-P)1. UDP-N-acetyl-D-glucosamine + 1-Phosphatidyl-D-myo-inositol <=> UDP + G00143 (R05916, EC 2.4.1.198). Catalysed by phosphatidylinositol N-acetylglucosaminyltransferase subunit A: SETH2 (125210960); phosphatidylinositol N-acetylglucosaminyltransferase subunit C: SETH1 (125200634); phosphatidylinositol N-acetylglucosaminyltransferase subunit Q: 125190438; phosphatidylinositol N-acetylglucosaminyltransferase subunit P: 125192384, 125199519, 125210402, 125218494, 125221528, 125222884, 125224275; dolichol phosphate-mannose biosynthesis regulatory protein: DPMS2 (125187555); phosphatidylinositol N-acetylglucosaminyltransferase subunit Y: 125191116.
2. (GlcNAc)1 (Ino-P)1 <=> (GlcN)1 (Ino-P)1. G00143 + H2O <=> G00144 + Acetate (R05917, EC 3.5.1.89). Catalysed by N-acetylglucosaminylphosphatidylinositol deacetylase: 125209990, 125218714.
3. (GlcN)1 (Ino-P)1 <=> (GlcN)1 (Ino(acyl)-P)1. G00144 + Palmitoyl-CoA <=> G00145 + CoA (R05918, EC 2.3.-.-). Catalysed by glucosaminylphosphatidylinositol acyltransferase: 125190316, 125212111.
4. (GlcN)1 (Ino(acyl)-P)1 <=> (GlcN)1 (Ino(acyl)-P)1 (Man)1. Dolichyl phosphate D-mannose + G00145 <=> Dolichyl phosphate + G00146 (R05919, EC 2.4.1.-). Catalysed by GPI mannosyltransferase 1 subunit M: PNT1 (125201198); GPI mannosyltransferase 1 subunit X: 125211199.
5. (GlcN)1 (Ino(acyl)-P)1 (Man)1 <=> (GlcN)1 (Ino(acyl)-P)1 (Man)2. Reaction R12350. No gene is listed for this step.
6. (GlcN)1 (Ino(acyl)-P)1 (Man)2 <=> (GlcN)1 (Ino(acyl)-P)1 (Man)2 (EtN)1 (P)1. G13128 + Phosphatidylethanolamine <=> G00148 + 1,2-Diacyl-sn-glycerol (R12351, EC 2.7.-.-). Catalysed by GPI ethanolamine phosphate transferase 1: 125207131.
7. (GlcN)1 (Ino(acyl)-P)1 (Man)2 (EtN)1 (P)1 <=> (GlcN)1 (Ino(acyl)-P)1 (Man)3 (EtN)1 (P)1. Dolichyl phosphate D-mannose + G00148 <=> Dolichyl phosphate + G00149 (R05922, EC 2.4.1.-). Catalysed by GPI mannosyltransferase 3: 125188457, 125192510.
8. (GlcN)1 (Ino(acyl)-P)1 (Man)3 (EtN)1 (P)1 <=> (GlcN)1 (Ino(acyl)-P)1 (Man)3 (EtN)2 (P)2. Phosphatidylethanolamine + G00149 <=> 1,2-Diacyl-sn-glycerol + G13044 (R08107, EC 2.7.-.-). Catalysed by GPI ethanolamine phosphate transferase 2/3 subunit F: 125187239; GPI ethanolamine phosphate transferase 3 subunit O: 125218624.
9. (GlcN)1 (Ino(acyl)-P)1 (Man)3 (EtN)2 (P)2 <=> (GlcN)1 (Ino(acyl)-P)1 (Man)3 (EtN)3 (P)3. Phosphatidylethanolamine + G13044 <=> 1,2-Diacyl-sn-glycerol + G13152 (R12702, EC 2.7.-.-). Catalysed by GPI ethanolamine phosphate transferase 2/3 subunit F: 125187239; ethanolamine phosphate transferase 2 subunit G: 125201631.

Pimeloyl-ACP biosynthesis, BioC-BioH pathway, malonyl-ACP => pimeloyl-ACP (module M00572, partly present)
1. Malonyl-[acyl-carrier protein] <=> Malonyl-[acp] methyl ester. Reaction R09543. No gene is listed for this step.
2. Malonyl-[acp] methyl ester <=> 3-Ketoglutaryl-[acp] methyl ester. Malonyl-[acp] methyl ester + Malonyl-[acyl-carrier protein] <=> 3-Ketoglutaryl-[acp] methyl ester + CO2 + Acyl-carrier protein (R10115, EC 2.3.1.179). Catalysed by 3-oxoacyl-[acyl-carrier-protein] synthase II: 125186211, 125188702, 125191917, 125191920, 125196886, 125206998, 125210404, 125212185, 125212354, 125215511, 125215559, 125215612, 125215739, 125215740, 125216292, 125216751.
3. 3-Ketoglutaryl-[acp] methyl ester <=> 3-Hydroxyglutaryl-[acp] methyl ester. 3-Ketoglutaryl-[acp] methyl ester + NADPH + H+ <=> 3-Hydroxyglutaryl-[acp] methyl ester + NADP+ (R10116, EC 1.1.1.100). Catalysed by 3-oxoacyl-[acyl-carrier protein] reductase: 125204184, 125205611, 125205729, 125208874, 125210766, 125211896.
4. 3-Hydroxyglutaryl-[acp] methyl ester <=> Enoylglutaryl-[acp] methyl ester. 3-Hydroxyglutaryl-[acp] methyl ester <=> Enoylglutaryl-[acp] methyl ester + H2O (R10117, EC 4.2.1.59). Catalysed by 3-hydroxyacyl-[acyl-carrier-protein] dehydratase: 125211668, 125219044, 125222702.
5. Enoylglutaryl-[acp] methyl ester <=> Glutaryl-[acp] methyl ester. Enoylglutaryl-[acp] methyl ester + NADPH + H+ <=> Glutaryl-[acp] methyl ester + NADP+ (R10118, EC 1.3.1.10). Catalysed by enoyl-[acyl-carrier protein] reductase I: 125187061, 125210931, 125220956.
6. Glutaryl-[acp] methyl ester <=> 3-Ketopimeloyl-[acp] methyl ester. Glutaryl-[acp] methyl ester + Malonyl-[acyl-carrier protein] <=> 3-Ketopimeloyl-[acp] methyl ester + CO2 + Acyl-carrier protein (R10119, EC 2.3.1.179). Catalysed by 3-oxoacyl-[acyl-carrier-protein] synthase II: 125186211, 125188702, 125191917, 125191920, 125196886, 125206998, 125210404, 125212185, 125212354, 125215511, 125215559, 125215612, 125215739, 125215740, 125216292, 125216751.
7. 3-Ketopimeloyl-[acp] methyl ester <=> 3-Hydroxypimeloyl-[acp] methyl ester. 3-Ketopimeloyl-[acp] methyl ester + NADPH + H+ <=> 3-Hydroxypimeloyl-[acp] methyl ester + NADP+ (R10120, EC 1.1.1.100). Catalysed by 3-oxoacyl-[acyl-carrier protein] reductase: 125204184, 125205611, 125205729, 125208874, 125210766, 125211896.
8. 3-Hydroxypimeloyl-[acp] methyl ester <=> Enoylpimeloyl-[acp] methyl ester. 3-Hydroxypimeloyl-[acp] methyl ester <=> Enoylpimeloyl-[acp] methyl ester + H2O (R10121, EC 4.2.1.59). Catalysed by 3-hydroxyacyl-[acyl-carrier-protein] dehydratase: 125211668, 125219044, 125222702.
9. Enoylpimeloyl-[acp] methyl ester <=> Pimeloyl-[acyl-carrier protein] methyl ester. Enoylpimeloyl-[acp] methyl ester + NADPH + H+ <=> Pimeloyl-[acyl-carrier protein] methyl ester + NADP+ (R10122, EC 1.3.1.10). Catalysed by enoyl-[acyl-carrier protein] reductase I: 125187061, 125210931, 125220956.
10. Pimeloyl-[acyl-carrier protein] methyl ester <=> Pimeloyl-[acyl-carrier protein]. Reaction R09725. No gene is listed for this step.

Heme biosynthesis, bacteria, glutamyl-tRNA => coproporphyrin III => heme (module M00926, partly present)
1. L-Glutamyl-tRNA(Glu) <=> (S)-4-Amino-5-oxopentanoate. Reaction R04109 (125192017, 125195319, 125222367, 125223581), as in step 2 of module M00121.
2. (S)-4-Amino-5-oxopentanoate <=> 5-Aminolevulinate. Reaction R02272 (125222760), as in step 3 of module M00121.
3. 5-Aminolevulinate <=> Porphobilinogen. Reaction R00036 (125207556, 125221837), as in step 4 of module M00121.
4. Porphobilinogen <=> Hydroxymethylbilane. Reaction R00084 (HEMC), as in step 5 of module M00121.
5. Hydroxymethylbilane <=> Uroporphyrinogen III. Reaction R03165 (HEMD), as in step 6 of module M00121.
6. Uroporphyrinogen III <=> Coproporphyrinogen III. Reaction R03197 (HEME1, HEME2), as in step 7 of module M00121.
7. Coproporphyrinogen III <=> Coproporphyrin III. Coproporphyrinogen III + 3 Oxygen <=> Coproporphyrin III + 3 Hydrogen peroxide (R04178, EC 1.3.3.15). Catalysed by protoporphyrinogen/coproporphyrinogen III oxidase: HEMG2, PPOX.
8. Coproporphyrin III <=> Fe-coproporphyrin III. Fe-coproporphyrin III + 2 H+ <=> Coproporphyrin III + Fe2+ (R11329, EC 4.99.1.9). Catalysed by protoporphyrin/coproporphyrin ferrochelatase: 125188043, 125199264, 125204514, 125211775.
9. Fe-coproporphyrin III <=> Heme. Reaction R11522. No gene is listed for this step.

KDO2-lipid A biosynthesis, Raetz pathway, LpxL-LpxM type (module M00060, partly present)
1. UDP-N-acetyl-alpha-D-glucosamine <=> UDP-3-O-(3-hydroxytetradecanoyl)-N-acetylglucosamine. (3R)-3-Hydroxytetradecanoyl-[acyl-carrier protein] + UDP-N-acetyl-alpha-D-glucosamine <=> Acyl-carrier protein + UDP-3-O-(3-hydroxytetradecanoyl)-N-acetylglucosamine (R04567, EC 2.3.1.129). Catalysed by UDP-N-acetylglucosamine acyltransferase: LPXA (125192394).
2. UDP-3-O-(3-hydroxytetradecanoyl)-N-acetylglucosamine <=> UDP-3-O-(3-hydroxytetradecanoyl)-D-glucosamine. UDP-3-O-(3-hydroxytetradecanoyl)-N-acetylglucosamine + H2O <=> UDP-3-O-(3-hydroxytetradecanoyl)-D-glucosamine + Acetate (R04587, EC 3.5.1.108). Catalysed by UDP-3-O-[3-hydroxymyristoyl] N-acetylglucosamine deacetylase: 125218898.
3. UDP-3-O-(3-hydroxytetradecanoyl)-D-glucosamine <=> UDP-2,3-bis(3-hydroxytetradecanoyl)glucosamine. UDP-3-O-(3-hydroxytetradecanoyl)-D-glucosamine + (3R)-3-Hydroxytetradecanoyl-[acyl-carrier protein] <=> UDP-2,3-bis(3-hydroxytetradecanoyl)glucosamine + Acyl-carrier protein (R04550, EC 2.3.1.191). Catalysed by UDP-3-O-[3-hydroxymyristoyl] glucosamine N-acyltransferase: 125222044.
4. UDP-2,3-bis(3-hydroxytetradecanoyl)glucosamine <=> Lipid X. Reaction R04549. No gene is listed for this step.
5. UDP-2,3-bis(3-hydroxytetradecanoyl)glucosamine + Lipid X <=> Lipid A disaccharide. UDP-2,3-bis(3-hydroxytetradecanoyl)glucosamine + Lipid X <=> UDP + Lipid A disaccharide (R04606, EC 2.4.1.182). Catalysed by lipid-A-disaccharide synthase: LPXB (125203129).
6. Lipid A disaccharide <=> 2,3,2'3'-Tetrakis(3-hydroxytetradecanoyl)-D-glucosaminyl-1,6-beta-D-glucosamine 1,4'-bisphosphate. ATP + Lipid A disaccharide <=> ADP + 2,3,2'3'-Tetrakis(3-hydroxytetradecanoyl)-D-glucosaminyl-1,6-beta-D-glucosamine 1,4'-bisphosphate (R04657, EC 2.7.1.130). Catalysed by tetraacyldisaccharide 4'-kinase: LPXK (125193028).
7. 2,3,2'3'-Tetrakis(3-hydroxytetradecanoyl)-D-glucosaminyl-1,6-beta-D-glucosamine 1,4'-bisphosphate <=> 3-Deoxy-D-manno-octulosonyl-lipid IV(A). 2,3,2'3'-Tetrakis(3-hydroxytetradecanoyl)-D-glucosaminyl-1,6-beta-D-glucosamine 1,4'-bisphosphate + CMP-3-deoxy-D-manno-octulosonate <=> 3-Deoxy-D-manno-octulosonyl-lipid IV(A) + CMP (R04658, EC 2.4.99.12). Catalysed by 3-deoxy-D-manno-octulosonic-acid transferase: KDTA (125219636).
8. 3-Deoxy-D-manno-octulosonyl-lipid IV(A) <=> KDO2-lipid IVA. 3-Deoxy-D-manno-octulosonyl-lipid IV(A) + CMP-3-deoxy-D-manno-octulosonate <=> KDO2-lipid IVA + CMP (R05074, EC 2.4.99.13). Catalysed by 3-deoxy-D-manno-octulosonic-acid transferase: KDTA.
9. KDO2-lipid IVA <=> Lauroyl-KDO2-lipid IV(A). Reaction R05146. No gene is listed for this step.
10. Lauroyl-KDO2-lipid IV(A) <=> KDO2-lipid A. Reaction R05075. No gene is listed for this step.

Methionine biosynthesis, aspartate => homoserine => methionine (module M00017, partly present)
1. L-Aspartate <=> 4-Phospho-L-aspartate. Reaction R00480 (125207382, 125213304, 125214511, 125207168), as in step 1 of module M00527.
2. 4-Phospho-L-aspartate <=> L-Aspartate 4-semialdehyde. Reaction R02291 (125213948, 125222167), as in step 2 of module M00527.
3. L-Aspartate 4-semialdehyde <=> L-Homoserine. Reaction R01773 (125207168), as in step 3 of module M00018. Alternatively: Reaction R01775 (125207168), as in step 3 of module M00018.
4. L-Homoserine <=> O-Succinyl-L-homoserine. Reaction R01777. No gene is listed for this step.
5. O-Succinyl-L-homoserine <=> L-Cystathionine. Reaction R03260. No gene is listed for this step.
6. From the product of step 3: L-Homoserine <=> O-Phospho-L-homoserine. Reaction R01771 (125195653, 125212206), as in step 4 of module M00018.
7. O-Phospho-L-homoserine <=> L-Cystathionine. Reaction R13363. No gene is listed for this step.
8. L-Cystathionine <=> L-Homocysteine. L-Cystathionine + H2O <=> L-Homocysteine + Ammonia + Pyruvate (R01286, EC 4.4.1.13). Catalysed by cysteine-S-conjugate beta-lyase: 125213449.
9. L-Homocysteine <=> L-Methionine. 5-Methyltetrahydropteroyltri-L-glutamate + L-Homocysteine <=> Tetrahydropteroyltri-L-glutamate + L-Methionine (R04405, EC 2.1.1.14). Catalysed by 5-methyltetrahydropteroyltriglutamate--homocysteine methyltransferase: 125201060, 125212790, 125214868, 125219384, 125222933.

Siroheme biosynthesis, glutamyl-tRNA => siroheme (module M00846, partly present)
1. L-Glutamyl-tRNA(Glu) <=> (S)-4-Amino-5-oxopentanoate. Reaction R04109 (125192017, 125195319, 125222367, 125223581), as in step 2 of module M00121.
2. (S)-4-Amino-5-oxopentanoate <=> 5-Aminolevulinate. Reaction R02272 (125222760), as in step 3 of module M00121.
3. 5-Aminolevulinate <=> Porphobilinogen. Reaction R00036 (125207556, 125221837), as in step 4 of module M00121.
4. Porphobilinogen <=> Hydroxymethylbilane. Reaction R00084 (HEMC), as in step 5 of module M00121.
5. Hydroxymethylbilane <=> Uroporphyrinogen III. Reaction R03165 (HEMD), as in step 6 of module M00121.
6. Uroporphyrinogen III <=> Precorrin 2. 2 S-Adenosyl-L-methionine + Uroporphyrinogen III <=> 2 S-Adenosyl-L-homocysteine + Precorrin 2 (R03194, EC 2.1.1.107). Catalysed by uroporphyrin-III C-methyltransferase: UPM1 (125201510).
7. Precorrin 2 <=> Sirohydrochlorin. Reaction R03947. No gene is listed for this step.
8. Sirohydrochlorin <=> Siroheme. Siroheme + 2 H+ <=> Fe2+ + Sirohydrochlorin (R02864, EC 4.99.1.4). Catalysed by sirohydrochlorin ferrochelatase: SIRB (125207391).

Gibberellin A12 biosynthesis, plants, GAPP => GA12 (module M00927, partly present)
1. Geranylgeranyl diphosphate <=> ent-Copalyl diphosphate (R02068, EC 5.5.1.13). Catalysed by ent-copalyl diphosphate synthase: 125190513, 125200575, 125212702, 125219486, 125223885, 125224056.
2. ent-Copalyl diphosphate <=> ent-Kaurene. Reaction R05092. No gene is listed for this step.
3. ent-Kaurene <=> Kaur-16-en-18-ol. ent-Kaurene + [Reduced NADPH---hemoprotein reductase] + Oxygen <=> Kaur-16-en-18-ol + [Oxidized NADPH---hemoprotein reductase] + H2O (R06291, EC 1.14.14.86). Catalysed by ent-kaurene oxidase: 125197265, 125214062, 125214458.
4. Kaur-16-en-18-ol <=> Kaur-16-en-18-al. Kaur-16-en-18-ol + [Reduced NADPH---hemoprotein reductase] + Oxygen <=> Kaur-16-en-18-al + [Oxidized NADPH---hemoprotein reductase] + 2 H2O (R06292, EC 1.14.14.86). Catalysed by ent-kaurene oxidase: 125197265, 125214062, 125214458.
5. Kaur-16-en-18-al <=> Kaur-16-en-18-oic acid. Kaur-16-en-18-al + [Reduced NADPH---hemoprotein reductase] + Oxygen <=> Kaur-16-en-18-oic acid + [Oxidized NADPH---hemoprotein reductase] + H2O (R06293, EC 1.14.14.86). Catalysed by ent-kaurene oxidase: 125197265, 125214062, 125214458.
6. Kaur-16-en-18-oic acid <=> ent-7alpha-Hydroxykaur-16-en-19-oic acid. Kaur-16-en-18-oic acid + [Reduced NADPH---hemoprotein reductase] + Oxygen <=> ent-7alpha-Hydroxykaur-16-en-19-oic acid + [Oxidized NADPH---hemoprotein reductase] + H2O (R06294, EC 1.14.14.107). Catalysed by ent-kaurenoic acid monooxygenase: 125185352, 125196715, 125202130, 125202734.
7. ent-7alpha-Hydroxykaur-16-en-19-oic acid <=> Gibberellin A12 aldehyde. ent-7alpha-Hydroxykaur-16-en-19-oic acid + [Reduced NADPH---hemoprotein reductase] + Oxygen <=> Gibberellin A12 aldehyde + [Oxidized NADPH---hemoprotein reductase] + 2 H2O (R06295, EC 1.14.14.107). Catalysed by ent-kaurenoic acid monooxygenase: 125185352, 125196715, 125202130, 125202734.
8. Gibberellin A12 aldehyde <=> Gibberellin A12. Gibberellin A12 aldehyde + [Reduced NADPH---hemoprotein reductase] + Oxygen <=> Gibberellin A12 + [Oxidized NADPH---hemoprotein reductase] + H2O (R06297, EC 1.14.14.107). Catalysed by ent-kaurenoic acid monooxygenase: 125185352, 125196715, 125202130, 125202734.

Adenine ribonucleotide degradation, AMP => Urate (module M00958, partly present)
1. AMP <=> IMP. AMP + H2O <=> IMP + Ammonia (R00181, EC 3.5.4.6). Catalysed by AMP deaminase: 125207394, FAC1 (125222043).
2. IMP <=> Inosine. IMP + H2O <=> Inosine + Orthophosphate (R01126, EC 3.1.3.5). Catalysed by 5'/3'-nucleotidase: 125192433, 125196473, 125205279, 125205280, 125222632.
3. From the substrate of step 1: AMP <=> Adenosine. AMP + H2O <=> Adenosine + Orthophosphate (R00183, EC 3.1.3.5). Catalysed by 5'/3'-nucleotidase: 125192433, 125196473, 125205279, 125205280, 125222632.
4. Adenosine <=> Inosine. Reaction R01560. No gene is listed for this step.
5. Inosine <=> Hypoxanthine. Reaction R01863. No gene is listed for this step.
6. Hypoxanthine <=> Xanthine. Hypoxanthine + NAD+ + H2O <=> Xanthine + NADH + H+ (R01768, EC 1.17.1.4). Catalysed by xanthine dehydrogenase/oxidase: 125223138. Alternatively: Hypoxanthine + Oxygen + H2O <=> Xanthine + Hydrogen peroxide (R01769, EC 1.17.3.2). Catalysed by xanthine dehydrogenase/oxidase: 125223138.
7. Xanthine <=> Urate. Xanthine + NAD+ + H2O <=> Urate + NADH + H+ (R02103, EC 1.17.1.4). Catalysed by xanthine dehydrogenase/oxidase: 125223138. Alternatively: Xanthine + H2O + Oxygen <=> Urate + Hydrogen peroxide (R02107, EC 1.17.3.2). Catalysed by xanthine dehydrogenase/oxidase: 125223138.

Ubiquinone biosynthesis, eukaryotes, 4-hydroxybenzoate + polyprenyl-PP => ubiquinone (module M00128, partly present)
1. 4-Hydroxybenzoate + all-trans-Polyprenyl diphosphate <=> 4-Hydroxy-3-polyprenylbenzoate. all-trans-Polyprenyl diphosphate + 4-Hydroxybenzoate <=> 4-Hydroxy-3-polyprenylbenzoate + Diphosphate (R05000, EC 2.5.1.39). Catalysed by 4-hydroxybenzoate polyprenyltransferase: 125193414.
2. 4-Hydroxy-3-polyprenylbenzoate <=> 3,4-Dihydroxy-5-polyprenylbenzoate. 4-Hydroxy-3-polyprenylbenzoate + 2 Reduced [2Fe-2S] ferredoxin + Oxygen + 2 H+ <=> 3,4-Dihydroxy-5-polyprenylbenzoate + 2 Oxidized [2Fe-2S] ferredoxin + H2O (R08770, EC 1.14.15.45). Catalysed by 4-hydroxy-3-polyprenylbenzoate 5-hydroxylase / 2-methoxy-6-polyprenylphenol 4-hydroxylase: 125196111.
3. 3,4-Dihydroxy-5-polyprenylbenzoate <=> 3-Methoxy-4-hydroxy-5-polyprenylbenzoate. 3,4-Dihydroxy-5-polyprenylbenzoate + S-Adenosyl-L-methionine <=> 3-Methoxy-4-hydroxy-5-polyprenylbenzoate + S-Adenosyl-L-homocysteine (R08771, EC 2.1.1.114). Catalysed by polyprenyldihydroxybenzoate methyltransferase / 3-demethylubiquinol 3-O-methyltransferase: 125188019, 125196171.
4. 3-Methoxy-4-hydroxy-5-polyprenylbenzoate <=> 2-Polyprenyl-6-methoxyphenol. 3-Methoxy-4-hydroxy-5-polyprenylbenzoate <=> 2-Polyprenyl-6-methoxyphenol + CO2 (R08772, EC 4.1.1.130). Catalysed by 4-hydroxy-3-methoxy-5-polyprenylbenzoate decarboxylase: 125207267.
5. 2-Polyprenyl-6-methoxyphenol <=> 2-Methoxy-6-all-trans-polyprenyl-1,4-benzoquinol. 2-Polyprenyl-6-methoxyphenol + 2 Reduced [2Fe-2S] ferredoxin + Oxygen + 2 H+ <=> 2-Methoxy-6-all-trans-polyprenyl-1,4-benzoquinol + 2 Oxidized [2Fe-2S] ferredoxin + H2O (R13426, EC 1.14.15.46). Catalysed by 4-hydroxy-3-polyprenylbenzoate 5-hydroxylase / 2-methoxy-6-polyprenylphenol 4-hydroxylase: 125196111.
6. 2-Methoxy-6-all-trans-polyprenyl-1,4-benzoquinol <=> 5-Methoxy-2-methyl-3-(all-trans-polyprenyl)benzene-1,4-diol. S-Adenosyl-L-methionine + 2-Methoxy-6-all-trans-polyprenyl-1,4-benzoquinol <=> S-Adenosyl-L-homocysteine + 5-Methoxy-2-methyl-3-(all-trans-polyprenyl)benzene-1,4-diol (R09737, EC 2.1.1.201). Catalysed by 2-methoxy-6-polyprenyl-1,4-benzoquinol methylase: 125188813.
7. 5-Methoxy-2-methyl-3-(all-trans-polyprenyl)benzene-1,4-diol => 2-Polyprenyl-3-methyl-6-methoxy-1,4-benzoquinone. Reaction R13456. No gene is listed for this step.
8. 2-Polyprenyl-3-methyl-6-methoxy-1,4-benzoquinone <=> 2-Polyprenyl-3-methyl-5-hydroxy-6-methoxy-1,4-benzoquinone. Reaction R13408. No gene is listed for this step.
9. 2-Polyprenyl-3-methyl-5-hydroxy-6-methoxy-1,4-benzoquinone <=> Ubiquinone. 2-Polyprenyl-3-methyl-5-hydroxy-6-methoxy-1,4-benzoquinone + S-Adenosyl-L-methionine <=> Ubiquinone + S-Adenosyl-L-homocysteine (R08781, EC 2.1.1.64). Catalysed by polyprenyldihydroxybenzoate methyltransferase / 3-demethylubiquinol 3-O-methyltransferase: 125188019, 125196171.

Malonate semialdehyde pathway, propanoyl-CoA => acetyl-CoA (module M00013, partly present)
1. Propanoyl-CoA <=> Propenoyl-CoA. Propanoyl-CoA + Oxygen <=> Propenoyl-CoA + Hydrogen peroxide (R12356, EC 1.3.3.6). Catalysed by acyl-CoA oxidase: 125194315, 125194316, 125196556, ACX4.
2. Propenoyl-CoA <=> 3-Hydroxypropionyl-CoA. 3-Hydroxypropionyl-CoA <=> Propenoyl-CoA + H2O (R03045, EC 4.2.1.17). Catalysed by enoyl-CoA hydratase: ECHIA.
3. 3-Hydroxypropionyl-CoA <=> 3-Hydroxypropanoate. 3-Hydroxypropanoate + CoA <=> 3-Hydroxypropionyl-CoA + H2O (R03158, EC 3.1.2.4). Catalysed by 3-hydroxyisobutyryl-CoA hydrolase: 125188100, 125188480, 125191603, 125197187, 125202525, 125221544.
4. 3-Hydroxypropanoate <=> 3-Oxopropanoate. 3-Hydroxypropanoate + NAD+ <=> 3-Oxopropanoate + NADH + H+ (R01608, EC 1.1.1.59). Catalysed by 3-hydroxyisobutyrate/3-hydroxypropionate dehydrogenase: 125187469.
5. 3-Oxopropanoate <=> Acetyl-CoA. 3-Oxopropanoate + CoA + NAD+ <=> Acetyl-CoA + CO2 + NADH + H+ (R00705, EC 1.2.1.18, 1.2.1.27). Catalysed by malonate-semialdehyde dehydrogenase (acetylating) / methylmalonate-semialdehyde dehydrogenase: 125223221, ALDH6B2 (125223402). Alternatively: 3-Oxopropanoate + CoA + NADP+ <=> Acetyl-CoA + CO2 + NADPH + H+ (R00706, EC 1.2.1.18). Catalysed by malonate-semialdehyde dehydrogenase (acetylating) / methylmalonate-semialdehyde dehydrogenase: 125223221, ALDH6B2.

Purine degradation, xanthine => urea (module M00546, partly present)
1. Xanthine <=> Urate. Reaction R02103 (125223138), as in step 7 of module M00958. Alternatively: Reaction R02107 (125223138), as in step 7 of module M00958.
2. Urate <=> 5-Hydroxyisourate. Urate + Oxygen + H2O <=> 5-Hydroxyisourate + Hydrogen peroxide (R02106, EC 1.7.3.3). Catalysed by urate oxidase: 125223424.
3. 5-Hydroxyisourate <=> 5-Hydroxy-2-oxo-4-ureido-2,5-dihydro-1H-imidazole-5-carboxylate. 5-Hydroxyisourate + H2O <=> 5-Hydroxy-2-oxo-4-ureido-2,5-dihydro-1H-imidazole-5-carboxylate (R06601, EC 3.5.2.17). Catalysed by 5-hydroxyisourate hydrolase / 2-oxo-4-hydroxy-4-carboxy-5-ureidoimidazoline decarboxylase: 125202850.
4. 5-Hydroxy-2-oxo-4-ureido-2,5-dihydro-1H-imidazole-5-carboxylate <=> (S)-Allantoin. 5-Hydroxy-2-oxo-4-ureido-2,5-dihydro-1H-imidazole-5-carboxylate <=> (S)-Allantoin + CO2 (R06604, EC 4.1.1.97). Catalysed by 5-hydroxyisourate hydrolase / 2-oxo-4-hydroxy-4-carboxy-5-ureidoimidazoline decarboxylase: 125202850.
5. (S)-Allantoin <=> Allantoate. (S)-Allantoin + H2O <=> Allantoate (R02425, EC 3.5.2.5). Catalysed by allantoinase: ALN (125216963).
6. Allantoate <=> Urea. Reaction R02422. No gene is listed for this step.

Pyrimidine deoxyribonucleotide biosynthesis, UDP => dTTP (module M00938, partly present)
1. UDP <=> dUDP. Reaction R02018 (RNR1, 125216095, RNR2A, 125213571), as in step 7 of module M00053.
2. dUDP <=> dUTP. Reaction R02331 (125200774, 125201501, NDPK2, 125216553, 125216662, 125222381), as in step 8 of module M00053.
3. dUTP <=> dUMP. dUTP + H2O <=> dUMP + Diphosphate (R02100, EC 3.6.1.23). Catalysed by dUTP diphosphatase: 125211517, 125223626.
4. dUMP <=> dTMP. Reaction R02101 or R06613. No gene is listed for this step.
5. dTMP <=> dTDP. ATP + dTMP <=> ADP + dTDP (R02094, EC 2.7.4.9). Catalysed by dTMP kinase: ZEU1 (125196280).
6. dTDP <=> dTTP. ATP + dTDP <=> ADP + dTTP (R02093, EC 2.7.4.6). Catalysed by nucleoside-diphosphate kinase: 125200774, 125201501, NDPK2, 125216553, 125216662, 125222381.

Ornithine-ammonia cycle (module M00978, partly present)
1. Ammonia <=> L-Glutamine. ATP + L-Glutamate + Ammonia <=> ADP + Orthophosphate + L-Glutamine (R00253, EC 6.3.1.2). Catalysed by glutamine synthetase: 125196233, 125201302, 125212375, 125214104, 125214105, GS2 (125222952).
2. L-Glutamine <=> Carbamoyl phosphate. 2 ATP + L-Glutamine + HCO3- + H2O <=> 2 ADP + Orthophosphate + L-Glutamate + Carbamoyl phosphate (R00575, EC 6.3.5.5). Catalysed by carbamoyl-phosphate synthase large subunit: 125217556, 125221105; carbamoyl-phosphate synthase small subunit: CARA (125190754), 125198399.
3. Carbamoyl phosphate <=> L-Citrulline. Reaction R01398 (125186235, 125188271, 125195687), as in step 1 of module M00844.
4. L-Citrulline <=> N-(L-Arginino)succinate. Reaction R01954 (125203831, 125215002), as in step 2 of module M00844.
5. N-(L-Arginino)succinate <=> L-Arginine. Reaction R01086 (125190267), as in step 3 of module M00844.
6. L-Arginine <=> CO2 + Ammonia. Reaction R13308. No gene is listed for this step.

Ascorbate biosynthesis, animals, glucose-1P => ascorbate (module M00129, partly present)
1. D-Glucose 1-phosphate <=> UDP-glucose. Reaction R00289 (125200932, 125201565, 125214991, 125208178, 125218199, UGP3), as in step 1 of module M00854.
2. UDP-glucose <=> UDP-glucuronate. Reaction R00286 (125188621, 125203244, 125205398, 125213526, 125219970), as in step 1 of module M00997.
3. UDP-glucuronate <=> beta-D-Glucuronoside. Reaction R01383. No gene is listed for this step.
4. beta-D-Glucuronoside <=> D-Glucuronate. Reaction R01478. No gene is listed for this step.
5. D-Glucuronate <=> L-Gulonate. L-Gulonate + NADP+ <=> D-Glucuronate + NADPH + H+ (R01481, EC 1.1.1.2). Catalysed by alcohol dehydrogenase (NADP+): 125193148, 125201378, 125212961, 125217853, 125223205.
6. L-Gulonate <=> L-Gulono-1,4-lactone. Reaction R02933. No gene is listed for this step.
7. L-Gulono-1,4-lactone => Ascorbate. L-Gulono-1,4-lactone + Oxygen <=> L-xylo-Hexulonolactone + Hydrogen peroxide (R03184, EC 1.1.3.8). Catalysed by L-gulonolactone oxidase: GULLO3 (125210684), 125216006. Then: Ascorbate <=> L-xylo-Hexulonolactone (R00647). Non-enzymatic. Alternatively: L-Gulono-1,4-lactone + Oxygen <=> Ascorbate + Hydrogen peroxide (R10053, EC 1.1.3.8). Catalysed by L-gulonolactone oxidase: GULLO3, 125216006.

NAD biosynthesis, aspartate => quinolinate => NAD (module M00115, partly present)
1. L-Aspartate <=> Iminoaspartate. L-Aspartate + Oxygen <=> Iminoaspartate + Hydrogen peroxide (R00481, EC 1.4.3.16). Catalysed by L-aspartate oxidase: AO (125208589).
2. Iminoaspartate <=> Quinolinate. Quinolinate + 2 H2O + Orthophosphate <=> Iminoaspartate + Glycerone phosphate (R04292, EC 2.5.1.72). Catalysed by quinolinate synthase: QS (125200775).
3. Quinolinate <=> Nicotinate D-ribonucleotide. Reaction R03348. No gene is listed for this step.
4. Nicotinate D-ribonucleotide <=> Deamino-NAD+. ATP + Nicotinate D-ribonucleotide <=> Diphosphate + Deamino-NAD+ (R03005, EC 2.7.7.1, 2.7.7.18). Catalysed by nicotinamide mononucleotide adenylyltransferase: 125199359, NMNAT (125212743).
5. Deamino-NAD+ <=> NAD+. ATP + Deamino-NAD+ + L-Glutamine + H2O <=> AMP + Diphosphate + NAD+ + L-Glutamate (R00257, EC 6.3.5.1). Catalysed by NAD+ synthase (glutamine-hydrolysing): 125191409, 125211990, 125214624.

Pantothenate biosynthesis, valine/L-aspartate => pantothenate (module M00119, partly present)
1. L-Valine <=> 3-Methyl-2-oxobutanoic acid. Reaction R01214 (125201571, 125202709, 125203101), as in step 5 of module M00019.
2. 3-Methyl-2-oxobutanoic acid <=> 2-Dehydropantoate. 5,10-Methylenetetrahydrofolate + 3-Methyl-2-oxobutanoic acid + H2O <=> Tetrahydrofolate + 2-Dehydropantoate (R01226, EC 2.1.2.11). Catalysed by 3-methyl-2-oxobutanoate hydroxymethyltransferase: KPHMT1 (125222889).
3. 2-Dehydropantoate <=> (R)-Pantoate. Reaction R02472. No gene is listed for this step.
4. New starting compound: L-Aspartate <=> beta-Alanine. L-Aspartate <=> beta-Alanine + CO2 (R00489, EC 4.1.1.15). Catalysed by glutamate decarboxylase: 125189524, 125192066, 125213873, 125214269.
5. (R)-Pantoate + beta-Alanine <=> Pantothenate. ATP + (R)-Pantoate + beta-Alanine <=> AMP + Diphosphate + Pantothenate (R02473, EC 6.3.2.1). Catalysed by pantoate--beta-alanine ligase: PANC (125210076).

beta-Oxidation, peroxisome, VLCFA (module M00861, partly present)
1. (6Z,9Z,12Z,15Z,18Z,21Z)-Tetracosahexaenoyl-CoA => (2E,6Z,9Z,12Z,15Z,18Z,21Z)-Tetracosaheptaenoyl-CoA. (6Z,9Z,12Z,15Z,18Z,21Z)-Tetracosahexaenoyl-CoA + Oxygen <=> (2E,6Z,9Z,12Z,15Z,18Z,21Z)-Tetracosaheptaenoyl-CoA + Hydrogen peroxide (R07934, EC 1.3.3.6). Catalysed by acyl-CoA oxidase: 125194315, 125194316, 125196556, ACX4.
2. (2E,6Z,9Z,12Z,15Z,18Z,21Z)-Tetracosaheptaenoyl-CoA => (3R,6Z,9Z,12Z,15Z,18Z,21Z)-3-Hydroxytetracosahexaenoyl-CoA. Reaction R07935. No gene is listed for this step.
3. (3R,6Z,9Z,12Z,15Z,18Z,21Z)-3-Hydroxytetracosahexaenoyl-CoA => (6Z,9Z,12Z,15Z,18Z,21Z)-3-Oxotetracosahexaenoyl-CoA. Reaction R07936. No gene is listed for this step.
